Virulence (virB operon activation) (SMP0559661)

Organism: Escherichia coli (strain B / BL21-DE3)
Category: Metabolite Pathway / Disease
Propagated by homology from SMP0290505

Summary
The virB operon is the largest operon within the virulence regulon, consisting of 11 genes, virB1 to virB11, and is responsible for transferring T-DNA and effector proteins from the bacterium into the plant cell during infection. VirB1 encodes a lytic transglycosylase that degrades the bacterial peptidoglycan cell wall, facilitating insertion and assembly of T4SS. virB2 encodes the major pilin subunit, which is processed and polymerized to form the T-pilus, which is essential for DNA transfer to the plant cell. VirB3 encodes an inner membrane protein necessary for T-DNA secretion and it interacts with virb4 to facilitate formation of the T-pilus. virB4 and VirB11 encode ATPases that generates energy necessary for T-DNA transport across the membrane. VirB5 forms the minor pilin subunit of the T-pilus. virB6 encodes an inner mermbrane protein involved in the transport of virulence factors through the T4SS and also stabilizes virB5 and virB3 and virB7 formation. virB7 encodes an outer membrane lipoprotein, which together with virB9 anchor the T4SS to the bacterial outer membrane. VirB8 encodes a membrane protein that serves as a scaffold for T4SS assembly. virB9 encodes an outer membrane-associated protein that is part of the T4SS channel and lastly, virB10 encodes a transmembrane protein that forms part of the channel through which T-DNA as well as virB2 and virB5 factors are translocated.